metaCyc (sthiele/pyasp): L-lysine biosynthesis I
Organism: an organism or community that the file does not name
8 reactions.
The model file names no subsystems; reactions are grouped by the subsystem or pathway that their identifiers have in BiGG, VMH, KEGG or MetaCyc, so a group may be only a fragment of its pathway.

reaction | equation | compartment | EC | gene rule | PMID
L-Aspartate-4-semialdehyde:NADP+ oxidoreductase (phosphorylating) | NADP+: C21H25N7O17P3 + phosphate: HO4P + L-aspartate-semialdehyde: C4H7NO3 <=> H+: H + NADPH: C21H26N7O17P3 + L-aspartyl-4-phosphate: C4H6NO7P | CCO-CYTOSOL | - | - | -
ATP:L-aspartate 4-phosphotransferase | L-aspartate: C4H6NO4 + ATP: C10H13N5O13P3 <=> H+: H + L-aspartyl-4-phosphate: C4H6NO7P + ADP: C10H12N5O10P2 | CCO-CYTOSOL | - | - | -
meso-2,6-Diaminoheptanedioate carboxy-lyase | H+: H + meso-diaminopimelate: C7H14N2O4 <=> CO2: CO2 + L-lysine: C6H15N2O2 | CCO-CYTOSOL | - | - | -
L-Aspartate-4-semialdehyde hydro-lyase (adding pyruvate and | pyruvate: C3H3O3 + L-aspartate-semialdehyde: C4H7NO3 <=> H+: H + 2 H2O: H2O + L-2,3-dihydrodipicolinate: C7H5NO4 | CCO-CYTOSOL | - | - | -
Succinyl-CoA:2,3,4,5-tetrahydropyridine-2,6-dicarboxylate | H2O: H2O + tetrahydrodipicolinate: C7H7NO4 + succinyl-CoA: C25H35N7O19P3S <=> N-succinyl-2-amino-6-ketopimelate: C11H12NO8 + coenzyme A: C21H32N7O16P3S | CCO-CYTOSOL | - | - | -
N-Succinyl-L-2,6-diaminoheptanedioate:2-ocoglytarate | 2-oxoglutarate: C5H4O5 + N-succinyl-L,L-2,6-diaminopimelate: C11H16N2O7 <=> L-glutamate: C5H8NO4 + N-succinyl-2-amino-6-ketopimelate: C11H12NO8 | CCO-CYTOSOL | - | - | -
N-Succinyl-LL-2,6-diaminoheptanedioate amidohydrolase | H2O: H2O + N-succinyl-L,L-2,6-diaminopimelate: C11H16N2O7 <=> L,L-diaminopimelate: C7H14N2O4 + succinate: C4H4O4 | CCO-CYTOSOL | - | - | -
LL-2,6-Diaminoheptanedioate 2-epimerase | L,L-diaminopimelate: C7H14N2O4 <=> meso-diaminopimelate: C7H14N2O4 | CCO-CYTOSOL | - | - | -